Path2Models BMID000000142387: Arachidonic acid metabolism
Organism: Spirochaeta africana (strain ATCC 700263 / DSM 8902 / Z-7692)
1 reaction and 1 gene.
The model assigns no subsystems; reactions are grouped by the KEGG pathway of their KEGG reaction, so a group may be only a fragment of its pathway. Arrows are two-way because the pipeline did not curate directions.

1. (5-Glutamyl)-peptide:amino-acid 5-glutamyltransferase, EC 2.3.2.2
   H(+) + an L-amino acid + leukotriene C4 ⇌ 5-L-glutamyl amino acid + leukotriene D4  (intracellular)
   Genes: Spiaf_0942
   KEGG R03867